Valine, leucine, and isoleucine metabolism in Salmonella enterica subsp enterica serovar Typhimurium str D23580
Subsystem of AGORA2 Salmonella enterica subsp enterica serovar Typhimurium str D23580, a genome-scale metabolic model of Salmonella enterica subsp enterica serovar Typhimurium str D23580, version 2.01. It holds 36 reactions and 42 genes.

1. acyl-CoA dehydrogenase (Isobutiryl-CoA), EC 1.3.8.1
   2 isobutyryl-CoA(4-) + O2 -> 2 2-Methylprop-2-enoyl-CoA + 2 H2O  (cytosol)
   Genes: STMMW_RS01590
   MetaNetX MNXR428

2. 2-Methylpropanoyl-coa[c]:(acceptor) 2,3-oxidoreductase, EC 1.3.8.1, 1.3.8.7, 1.3.99.12
   FAD + isobutyryl-CoA(4-) <-> 2-Methylprop-2-enoyl-CoA + FADH2  (cytosol)
   Genes: STMMW_RS04635
   MetaNetX MNXR81485

3. (2S)-alpha-Leucine 2,3-aminomutase
   L-leucine <-> (3R)-beta-Leucine  (cytosol)
   Genes: WP_000367601.1 or STMMW_RS12050

4. dihydroxy-acid dehydratase (2,3-dihydroxy-3-methylbutanoate), EC 4.2.1.9
   (R)-2,3-Dihydroxy-3-methylbutanoate -> 3-methyl-2-oxobutanoate + H2O  (cytosol)
   Genes: 568708.3.3747.peg or 568708.3.4143.peg
   MetaNetX MNXR68691

5. 3-methyl-2-oxobutanoate synthase, EC 2.3.3.13, 4.1.3.12
   3-Carboxy-3-hydroxy-4-methylpentanoate + CoA + H+ <-> 3-methyl-2-oxobutanoate + Acetyl-CoA + H2O  (cytosol)
   Genes: 568708.3.120.peg
   MetaNetX MNXR3135

6. Valine Transaminase, EC 2.6.1.42, 2.6.1.6
   2-Oxoglutarate + L-valine <-> 3-methyl-2-oxobutanoate + L-glutamate  (cytosol)
   Genes: 568708.3.4142_18.peg
   KEGG R01214; MetaNetX MNXR96230

7. Valine-pyruvate aminotransferase, reversible, EC 2.6.1.66
   Pyruvate + L-valine <-> 3-methyl-2-oxobutanoate + L-alanine  (cytosol)
   Genes: 568708.3.3893.peg
   MetaNetX MNXR5342

8. Isoleucine Transaminase, EC 2.6.1.42
   2-Oxoglutarate + L-isoleucine <-> 3-methyl-2-oxopentanoate + L-glutamate  (cytosol)
   Genes: 568708.3.4142_18.peg
   Rhea 24804; KEGG R02199; MetaNetX MNXR96228

9. 2-oxoisovalerate dehydrogenase (acylating; 3-methyl-2-oxopentanoate), EC 1.2.1.25
   3-methyl-2-oxopentanoate + CoA + NAD+ -> 2-methylbutanoyl-CoA(4-) + CO2 + NADH  (cytosol)
   MetaNetX MNXR79602

10. (S)-2-methylbutanoyl-coa[c]:acceptor 2,3-oxidoreductase, EC 1.3.8.1, 1.3.8.7, 1.3.99.12
   2-methylbutanoyl-CoA(4-) + FAD <-> 2-methylcrotonoyl-CoA(4-) + FADH2  (cytosol)
   Genes: STMMW_RS04635
   MetaNetX MNXR81481

11. (S)-2-methylbutanoyl-CoA:oxygen 2,3-oxidoreductase, EC 1.3.8.1
   2 2-methylbutanoyl-CoA(4-) + O2 -> 2 2-methylcrotonoyl-CoA(4-) + 2 H2O  (cytosol)
   Genes: STMMW_RS01590
   MetaNetX MNXR79601

12. Leucine Transaminase, EC 2.6.1.42, 2.6.1.6, 2.6.1.67
   2-Oxoglutarate + L-leucine <-> 4-methyl-2-oxopentanoate + L-glutamate  (cytosol)
   Genes: 568708.3.4142_18.peg
   Rhea 18324; KEGG R01090; MetaNetX MNXR96229

13. 2-oxoisovalerate dehydrogenase (acylating; 4-methyl-2-oxopentaoate), EC 1.2.1.25
   4-methyl-2-oxopentanoate + CoA + NAD+ <-> CO2 + Isovaleryl-CoA + NADH  (cytosol)
   MetaNetX MNXR3955

14. 3 hydroxyisobutyrate dehydrogenase, EC 1.1.1.31
   3-hydroxy-2-methylpropanoate + NAD+ -> 2-methyl-3-oxopropanoate + H+ + NADH  (cytosol)
   Genes: WP_000206958.1 or (STMMW_RS20495 or STMMW_RS12445) or WP_000206958.1
   MetaNetX MNXR2960

15. methylmalonate-semialdehyde dehydrogenase, EC 1.2.1.27
   2-methyl-3-oxopropanoate + CoA + NAD+ -> CO2 + NADH + Propanoyl-CoA  (cytosol)
   Genes: STMMW_RS22725
   MetaNetX MNXR3609

16. (2R,3S)-3-methylmalate:NAD+ oxidoreductase
   D-erythro-3-Methylmalate + NAD+ -> 2-Oxobutanoate + CO2 + NADH  (cytosol)
   Genes: 568708.3.119.peg

17. (S)-2-Aceto-2-hydroxybutanoate pyruvate-lyase (carboxylating), EC 2.2.1.6
   2-Oxobutanoate + Hydroxy ethyl Thiamin diphosphate <-> (S)-2-Aceto-2-hydroxybutanoate + Thiamine diphosphate  (cytosol)
   Genes: 568708.3.122_6.peg or 568708.3.123_7.peg or 568708.3.4032_7.peg or 568708.3.4033_6.peg or 568708.3.4140_6.peg or 568708.3.4141_7.peg
   MetaNetX MNXR79679

18. (S)-2-Aceto-2-hydroxybutanoate isomerase, EC 1.1.1.86, 5.4.99.3
   (S)-2-Aceto-2-hydroxybutanoate <-> (R)-3-Hydroxy-3-methyl-2-oxopentanoate  (cytosol)
   Genes: (WP_000024948.1 or STMMW_RS20140) or (STMMW_RS20140 or WP_000024948.1)
   MetaNetX MNXR76597

19. (R)-2,3-Dihydroxy-3-methylpentanoate:NADP+ oxidoreductase, EC 1.1.1.86
   (R)-2,3-Dihydroxy-3-methylpentanoate + NADP+ <-> (R)-3-Hydroxy-3-methyl-2-oxopentanoate + H+ + NADPH  (cytosol)
   Genes: (STMMW_RS20140 or WP_000024948.1) or (STMMW_RS20140 or WP_000024948.1)
   MetaNetX MNXR83171

20. ketol-acid reductoisomerase (2-Acetolactate), EC 1.1.1.86
   (S)-2-Aceto-2-hydroxybutanoate + H+ + NADPH <-> (R)-2,3-Dihydroxy-3-methylpentanoate + NADP+  (cytosol)
   Genes: 568708.3.4148.peg

21. Dihydroxy-acid dehydratase (2,3-dihydroxy-3-methylpentanoate), EC 4.2.1.9
   (R)-2,3-Dihydroxy-3-methylpentanoate -> 3-methyl-2-oxopentanoate + H2O  (cytosol)
   Genes: 568708.3.3747.peg or 568708.3.4143.peg
   MetaNetX MNXR79704

22. pyruvatethiamin diphosphate acetaldehydetransferase, EC 2.2.1.6
   H+ + Pyruvate + Thiamine diphosphate -> CO2 + Hydroxy ethyl Thiamin diphosphate  (cytosol)
   Genes: STMMW_RS12540 or ((STMMW_RS00590 or STMMW_RS20100 or STMMW_RS19570) and (STMMW_RS20105 or STMMW_RS00595 or STMMW_RS19565 or WP_001563086.1)) or STMMW_RS00775 or WP_000168439.1 or STMMW_RS12540
   MetaNetX MNXR73600

23. 2-Acetolactate pyruvate-lyase (carboxylating), EC 2.2.1.6
   (S)-2-Acetolactate + Thiamine diphosphate <-> Hydroxy ethyl Thiamin diphosphate + Pyruvate  (cytosol)
   Genes: 568708.3.122_6.peg or 568708.3.123_7.peg or 568708.3.4032_7.peg or 568708.3.4033_6.peg or 568708.3.4140_6.peg or 568708.3.4141_7.peg
   MetaNetX MNXR70454

24. acetolactate synthase, EC 2.2.1.6
   H+ + 2 Pyruvate -> (S)-2-Acetolactate + CO2  (cytosol)
   Genes: WP_000168439.1
   MetaNetX MNXR68259

25. (S)-2-Acetolactate isomerase, EC 5.4.99.3, 1.1.1.86
   (S)-2-Acetolactate <-> 2-Oxo-3-hydroxyisovalerate  (cytosol)
   Genes: 568708.3.4148.peg
   MetaNetX MNXR74397

26. ketol-acid reductoisomerase (2,3-dihydroxy-3-methylbutanoate), EC 1.1.1.86
   (R)-2,3-Dihydroxy-3-methylbutanoate + NADP+ <-> 2-Oxo-3-hydroxyisovalerate + H+ + NADPH  (cytosol)
   Genes: 568708.3.4148.peg
   MetaNetX MNXR74267

27. ketol-acid reductoisomerase (2,3-dihydroxy-3-methylbutanoate), EC 1.1.1.86
   (R)-2,3-Dihydroxy-3-methylbutanoate + NADP+ <-> (S)-2-Acetolactate + H+ + NADPH  (cytosol)
   Genes: 568708.3.4148.peg
   MetaNetX MNXR69294

28. Lipoamide synthase, EC 1.2.4.1
   S-Acetyldihydrolipoamide + Thiamine diphosphate -> Hydroxy ethyl Thiamin diphosphate + lipoamide  (cytosol)
   Genes: STMMW_RS00775
   MetaNetX MNXR79609

29. 3-isopropylmalate dehydrogenase (EC 1.1.1.85)
   3-Carboxy-2-hydroxy-4-methylpentanoate + NAD+ <-> 3-Carboxy-4-methyl-2-oxopentanoate + H+ + NADH  (cytosol)
   Genes: 568708.3.119.peg
   MetaNetX MNXR3132

30. 2-Oxo-4-methyl-3-carboxypentanoate decarboxylation, EC 1.1.1.85
   3-Carboxy-4-methyl-2-oxopentanoate + H+ -> 4-methyl-2-oxopentanoate + CO2  (cytosol)
   MetaNetX MNXR3962

31. 3-isopropylmalate dehydratase, EC 4.2.1.33
   3-Carboxy-2-hydroxy-4-methylpentanoate <-> 2-Isopropylmaleate + H2O  (cytosol)
   Genes: 568708.3.117_16.peg or 568708.3.118_15.peg or 568708.3.398_15.peg or 568708.3.399_16.peg
   MetaNetX MNXR3134

32. 2-isopropylmalate hydratase, EC 4.2.1.33
   2-Isopropylmaleate + H2O <-> 3-Carboxy-3-hydroxy-4-methylpentanoate  (cytosol)
   Genes: 568708.3.117_16.peg or 568708.3.118_15.peg or 568708.3.398_15.peg or 568708.3.399_16.peg
   MetaNetX MNXR3133

33. 2-Methylacetyl-CoA thiolase, EC 2.3.1.16
   2-methylacetoacetyl-CoA(4-) + CoA -> Acetyl-CoA + Propanoyl-CoA  (cytosol)
   Genes: WP_000438778.1 or WP_001248125.1 or STMMW_RS20490 or STMMW_RS12450
   MetaNetX MNXR342

34. (2R,3S)-2-methylmalyl-CoA hydro-lyase (2-methylfumaryl-CoA-forming)
   L-erythro-3-Methylmalyl-CoA <-> H2O + H+ + Mesaconyl-CoA  (cytosol)
   Genes: STMMW_RS20495 or STMMW_RS12445

35. methylmalonate-semialdehyde dehydrogenase (propanol), EC 1.2.1.27
   CoA + NAD+ + Propanal -> H+ + NADH + Propanoyl-CoA  (cytosol)
   Genes: STMMW_RS10745
   MetaNetX MNXR3606

36. methylmalonate-semialdehyde dehydrogenase (malonic semialdehyde), EC 1.2.1.27
   CoA + 3-oxopropanoate + NAD+ -> Acetyl-CoA + CO2 + NADH  (cytosol)
   Genes: STMMW_RS22725
   MetaNetX MNXR3607

Genes: STMMW_RS20140, WP_000024948.1, STMMW_RS04635, 568708.3.120.peg, 568708.3.122_6.peg, 568708.3.123_7.peg, 568708.3.4032_7.peg, 568708.3.4033_6.peg, 568708.3.4140_6.peg, 568708.3.4141_7.peg, WP_000168439.1, STMMW_RS12540, STMMW_RS00590, STMMW_RS20100, STMMW_RS19570, STMMW_RS20105, STMMW_RS00595, STMMW_RS19565, WP_001563086.1, STMMW_RS00775, STMMW_RS01590, 568708.3.4148.peg, WP_000367601.1, STMMW_RS12050, 568708.3.3747.peg, 568708.3.4143.peg, WP_000206958.1, STMMW_RS20495, STMMW_RS12445, 568708.3.4142_18.peg, 568708.3.119.peg, 568708.3.117_16.peg, 568708.3.118_15.peg, 568708.3.398_15.peg, 568708.3.399_16.peg, WP_000438778.1, WP_001248125.1, STMMW_RS20490, STMMW_RS12450, STMMW_RS22725, STMMW_RS10745, 568708.3.3893.peg